One subsystem of L_lactis_NZ9000 (DriesClose/Validation-PaRMMoSaHN), a genome-scale metabolic model of an organism or community that the file does not name: 13 reactions and 3 genes.

1. Adenosine aminohydrolase, EC 3.5.4.4
   H2O + H+ + Adenosine -> NH3 + Inosine  (cytosol)
   Genes: KDHFCO_01595

2. inosine:phosphate alpha-D-ribosyltransferase, EC 2.4.2.1
   Phosphate + Inosine <-> Ribose 1-phosphate + HYXN  (cytosol)
   Genes: KDHFCO_08290

3. Deoxyinosine:orthophosphate ribosyltransferase, EC 2.4.2.2, 2.4.2.4
   Phosphate + Deoxyinosine <-> HYXN + deoxyribose-1-phosphate  (cytosol)
   Genes: KDHFCO_05560 or KDHFCO_08290

4. Deoxyguanosine:orthophosphate ribosyltransferase, EC 2.4.2.2, 2.4.2.4
   Phosphate + Deoxyguanosine <-> Guanine + deoxyribose-1-phosphate  (cytosol)
   Genes: KDHFCO_05560 or KDHFCO_08290

5. guanosine:phosphate alpha-D-ribosyltransferase, EC 2.4.2.1
   Phosphate + Guanosine <-> Ribose 1-phosphate + Guanine  (cytosol)
   Genes: KDHFCO_08290

6. Adenosine:phosphate alpha-D-ribosyltransferase, EC 2.4.2.1
   Phosphate + Adenosine <-> Adenine + Ribose 1-phosphate  (cytosol)
   Genes: KDHFCO_08290

7. Deoxyadenosine:orthophosphate ribosyltransferase, EC 2.4.2.1
   Phosphate + Deoxyadenosine <-> Adenine + deoxyribose-1-phosphate  (cytosol)
   Genes: KDHFCO_08290

8. deoxyuridine:orthophosphate 2-deoxy-D-ribosyltransferase, EC 2.4.2.2, 2.4.2.4
   Phosphate + Deoxyuridine <-> Uracil + deoxyribose-1-phosphate  (cytosol)
   Genes: KDHFCO_05560 or KDHFCO_08290

9. purine-nucleoside:phosphate ribosyltransferase, EC 2.4.2.1
   Phosphate + Nebularine <-> Ribose 1-phosphate + Purine  (cytosol)
   Genes: KDHFCO_08290

10. N-Ribosylnicotinamide:orthophosphate ribosyltransferase, EC 2.4.2.1
   Phosphate + N-Ribosylnicotinamide -> H+ + Ribose 1-phosphate + Nicotinamide  (cytosol)
   Genes: KDHFCO_08290

11. Nicotinate D-ribonucleoside:orthophosphate ribosyltransferase, EC 2.4.2.1
   Phosphate + Nicotinate D-ribonucleoside -> H+ + Ribose 1-phosphate + Niacin  (cytosol)
   Genes: KDHFCO_08290

12. Xanthosine:orthophosphate ribosyltransferase, EC 2.4.2.1
   Phosphate + Xanthosine -> Ribose 1-phosphate + XAN  (cytosol)
   Genes: KDHFCO_08290

13. Deoxyadenosine aminohydrolase, EC 3.5.4.4
   H2O + H+ + Deoxyadenosine -> NH3 + Deoxyinosine  (cytosol)
   Genes: KDHFCO_01595

Genes: KDHFCO_01595, KDHFCO_08290, KDHFCO_05560

Subsystem: purine deoxyribonucleosides degradation I